One subsystem of Oscillatoria-nigro-viridis (paromita98/RECONSTRUCTION-OF-GENOME-SCALE-METABOLIC-MODEL), a genome-scale metabolic model of an organism or community that the file does not name: 46 reactions and 6 genes.

1. Ethanol:NAD+ oxidoreductase, EC 1.1.1.1
   NAD + Ethanol <-> H+ + NADH + Acetaldehyde  (cytosol)
   Genes: NC_019729_1_6436876_6439458

2. Acetaldehyde:NAD+ oxidoreductase, EC 1.2.1.3, 1.1.1.70
   H2O + NAD + Acetaldehyde -> 2 H+ + NADH + Acetate  (cytosol)
   Genes: NC_019729_1_3263747_3262245 or NC_019729_1_6496397_6495135 or NC_019729_1_976207_977715

3. Acetaldehyde:NADP+ oxidoreductase, EC 1.2.1.4
   H2O + NADP + Acetaldehyde -> 2 H+ + NADPH + Acetate  (cytosol)
   Genes: NC_019729_1_3263747_3262245

4. 3-aminopropanal:NAD+ oxidoreductase, EC 1.2.1.3, 1.1.1.70
   2 H+ + NADH + beta-Alanine <-> H2O + NAD + 3-Aminopropanal  (cytosol)
   Genes: NC_019729_1_3263747_3262245 or NC_019729_1_6496397_6495135 or NC_019729_1_976207_977715

5. Glycerol:NAD+ oxidoreductase, EC 1.1.1.1
   NAD + Glycerol <-> H+ + NADH + D-Glyceraldehyde  (cytosol)
   Genes: NC_019729_1_6436876_6439458

6. Retinol:NAD+ oxidoreductase, EC 1.1.1.1
   NAD + Retinol <-> H+ + NADH + Retinal  (cytosol)
   Genes: NC_019729_1_6436876_6439458

7. Propane-1,3-diol:NAD+ 1-oxidoreductase, EC 1.1.1.1
   H+ + NADH + Propanal <-> NAD + Optal  (cytosol)
   Genes: NC_019729_1_6436876_6439458

8. Phenylethylalcohol:NAD+ oxidoreductase, EC 1.1.1.1
   NAD + 2-phenylethanol <-> H+ + NADH + alpha-Tolualdehyde  (cytosol)
   Genes: NC_019729_1_6436876_6439458

9. Phenylacetaldehyde:NAD+ oxidoreductase, EC 1.2.1.5
   H2O + NAD + alpha-Tolualdehyde <-> H+ + NADH + PACT  (cytosol)
   Genes: NC_019729_1_153372_151996 or NC_019729_1_3263747_3262245 or NC_019729_1_976207_977715

10. Aldehyde:NADP+ oxidoreductase, EC 1.2.1.5
   H2O + NADP + alpha-Tolualdehyde <-> H+ + NADPH + PACT  (cytosol)
   Genes: NC_019729_1_153372_151996 or NC_019729_1_3263747_3262245 or NC_019729_1_976207_977715

11. 3,4-Dihydroxyphenylacetaldehyde:NAD+ oxidoreductase, EC 1.2.1.3, 1.1.1.70
   H2O + NAD + Protocatechuatealdehyde <-> 2 H+ + NADH + Homoprotocatechuate  (cytosol)
   Genes: NC_019729_1_3263756_3262269 or NC_019729_1_6496397_6495135 or NC_019729_1_976207_977715

12. 3,4-Dihydroxyphenylacetaldehyde:NADP+ oxidoreductase, EC 1.2.1.5
   H2O + NADP + Protocatechuatealdehyde <-> 2 H+ + NADPH + Homoprotocatechuate  (cytosol)
   Genes: NC_019729_1_153372_151996 or NC_019729_1_3263747_3262245 or NC_019729_1_976207_977715

13. 4-Hydroxyphenylethanol:NAD+ oxidoreductase, EC 1.1.1.1
   NAD + Tyrosol <-> H+ + NADH + 4-Hydroxyphenylacetaldehyde  (cytosol)
   Genes: NC_019729_1_6436876_6439458

14. 4-Hydroxyphenylacetaldehyde:NAD+ oxidoreductase, EC 1.2.1.29
   H2O + NAD + 4-Hydroxyphenylacetaldehyde <-> 2 H+ + NADH + 4-Hydroxyphenylacetate  (cytosol)
   Genes: NC_019729_1_3263756_3262269

15. 4-Hydroxyphenylacetaldehyde:NADP+ oxidoreductase, EC 1.2.1.5
   H2O + NADP + 4-Hydroxyphenylacetaldehyde <-> 2 H+ + NADPH + 4-Hydroxyphenylacetate  (cytosol)
   Genes: NC_019729_1_153372_151996 or NC_019729_1_3263747_3262245 or NC_019729_1_976207_977715

16. rxn03282, EC 1.1.1.1
   NAD + 5beta-Cholestane-3alpha,7alpha,26-triol <-> H+ + NADH + 3alpha,7alpha-Dihydroxy-5beta-cholestan-26-al  (cytosol)
   Genes: NC_019729_1_6436876_6439458

17. 3,4-Dihydroxyphenylethyleneglycol:NAD+ oxidoreductase, EC 1.1.1.1
   NAD + 3,4-Dihydroxyphenylethyleneglycol <-> H+ + NADH + 3,4-Dihydroxymandelaldehyde  (cytosol)
   Genes: NC_019729_1_6436876_6439458

18. 3,4-Dihydroxymandelaldehyde:NAD+ oxidoreductase, EC 1.2.1.3, 1.1.1.70
   H2O + NAD + 3,4-Dihydroxymandelaldehyde <-> 2 H+ + NADH + Dihydroxymandelic acid  (cytosol)
   Genes: NC_019729_1_3263747_3262245 or NC_019729_1_6496397_6495135 or NC_019729_1_976207_977715

19. 3,4-Dihydroxymandelaldehyde:NADP+ oxidoreductase, EC 1.2.1.5
   H2O + NADP + 3,4-Dihydroxymandelaldehyde <-> 2 H+ + NADPH + Dihydroxymandelic acid  (cytosol)
   Genes: NC_019729_1_153372_151996 or NC_019729_1_3263747_3262245 or NC_019729_1_976207_977715

20. 3-Methoxy-4-hydroxyphenylacetaldehyde:NAD+ oxidoreductase, EC 1.2.1.5
   H2O + NAD + 3-Methoxy-4-hydroxyphenylacetaldehyde <-> 2 H+ + NADH + Homovanillate  (cytosol)
   Genes: NC_019729_1_153372_151996 or NC_019729_1_3263747_3262245 or NC_019729_1_976207_977715

21. 3-Methoxy-4-hydroxyphenylacetaldehyde:NADP+ oxidoreductase, EC 1.2.1.5
   H2O + NADP + 3-Methoxy-4-hydroxyphenylacetaldehyde <-> 2 H+ + NADPH + Homovanillate  (cytosol)
   Genes: NC_019729_1_153372_151996 or NC_019729_1_3263747_3262245 or NC_019729_1_976207_977715

22. 3-Methoxy-4-hydroxyphenylglycolaldehyde:NAD+ oxidoreductase, EC 1.2.1.3, 1.1.1.70
   H2O + NAD + 3-Methoxy-4-hydroxyphenylglycolaldehyde <-> 2 H+ + NADH + Vanillylmandelic acid  (cytosol)
   Genes: NC_019729_1_3263747_3262245 or NC_019729_1_6496397_6495135 or NC_019729_1_976207_977715

23. 3-Methoxy-4-hydroxyphenylglycolaldehyde:NADP+ oxidoreductase, EC 1.2.1.5
   H2O + NADP + 3-Methoxy-4-hydroxyphenylglycolaldehyde <-> 2 H+ + NADPH + Vanillylmandelic acid  (cytosol)
   Genes: NC_019729_1_153372_151996 or NC_019729_1_3263747_3262245 or NC_019729_1_976207_977715

24. 3-Methylimidazole acetaldehyde:NAD+ oxidoreductase, EC 1.2.1.5
   H2O + NAD + Methylimidazoleacetaldehyde <-> 2 H+ + NADH + Methylimidazoleacetate  (cytosol)
   Genes: NC_019729_1_153372_151996 or NC_019729_1_3263747_3262245 or NC_019729_1_976207_977715

25. 3-Methylbutanol:NAD(P) oxidoreductase, EC 1.1.1.1
   NAD + Isoamyl alcohol <-> H+ + NADH + 3-Methylbutanal  (cytosol)
   Genes: NC_019729_1_6436876_6439458

26. 1-hydroxymethylnaphthalene:NAD+ oxidoreductase, EC 1.1.1.1
   NAD + 1-Naphthalenemethanol <-> H+ + NADH + 1-Naphthaldehyde  (cytosol)
   Genes: NC_019729_1_6436876_6439458

27. (2-naphthyl)methanol:NAD+ oxidoreductase, EC 1.1.1.1
   NAD + (2-Naphthyl)methanol <-> H+ + NADH + 2-Naphthaldehyde  (cytosol)
   Genes: NC_019729_1_6436876_6439458

28. Chloral:NAD(P)+ oxidoreductase, EC 1.2.1.5
   NAD + Chloral hydrate -> 2 H+ + NADH + Trichloroacetate  (cytosol)
   Genes: NC_019729_1_153372_151996 or NC_019729_1_3263747_3262245 or NC_019729_1_976207_977715

29. Trichloroethanol:NAD+ oxidoreductase, EC 1.1.1.1
   H+ + NADH + Chloral hydrate -> H2O + NAD + Trichloroethanol  (cytosol)
   Genes: NC_019729_1_6436876_6439458

30. aldehyde dehydrogenase [NAD(P)+], EC 1.2.1.5
   H2O + NAD + Butanal -> 2 H+ + NADH + Butyrate  (cytosol)
   Genes: NC_019729_1_153372_151996 or NC_019729_1_3263747_3262245 or NC_019729_1_976207_977715

31. aldehyde dehydrogenase (indole-3-acetaldehyde, NADP), mitochondrial, EC 1.2.1.5
   H2O + NADP + Indoleacetaldehyde <-> 2 H+ + NADPH + Indoleacetate  (cytosol)
   Genes: NC_019729_1_153372_151996 or NC_019729_1_3263747_3262245 or NC_019729_1_976207_977715

32. aldehyde dehydrogenase [NAD(P)+], EC 1.2.1.5
   H2O + NAD + Decanal <-> 2 H+ + NADH + Decanoate  (cytosol)
   Genes: NC_019729_1_153372_151996 or NC_019729_1_3263747_3262245 or NC_019729_1_976207_977715

33. aldehyde dehydrogenase [NAD(P)+], EC 1.2.1.5
   H2O + NAD + Dodecanal <-> 2 H+ + NADH + ddca  (cytosol)
   Genes: NC_019729_1_153372_151996 or NC_019729_1_3263747_3262245 or NC_019729_1_976207_977715

34. aldehyde dehydrogenase [NAD(P)+], EC 1.2.1.5
   H2O + NAD + tetradecanal <-> 2 H+ + NADH + Myristic acid  (cytosol)
   Genes: NC_019729_1_153372_151996 or NC_019729_1_3263747_3262245 or NC_019729_1_976207_977715

35. aldehyde dehydrogenase [NAD(P)+], EC 1.2.1.5
   H2O + NAD + pentanal <-> 2 H+ + NADH + Valerate  (cytosol)
   Genes: NC_019729_1_153372_151996 or NC_019729_1_3263747_3262245 or NC_019729_1_976207_977715

36. aldehyde dehydrogenase [NAD(P)+], EC 1.2.1.5
   H2O + NAD + hexanal <-> 2 H+ + NADH + Hexanoate  (cytosol)
   Genes: NC_019729_1_153372_151996 or NC_019729_1_3263747_3262245 or NC_019729_1_976207_977715

37. aldehyde dehydrogenase [NAD(P)+], EC 1.2.1.5
   H2O + NAD + Heptanal <-> 2 H+ + NADH + HPA  (cytosol)
   Genes: NC_019729_1_153372_151996 or NC_019729_1_3263747_3262245 or NC_019729_1_976207_977715

38. aldehyde dehydrogenase [NAD(P)+], EC 1.2.1.5
   H2O + NAD + nonanal <-> 2 H+ + NADH + Nonanoate  (cytosol)
   Genes: NC_019729_1_153372_151996 or NC_019729_1_3263747_3262245 or NC_019729_1_976207_977715

39. alcophosphamide:NAD+ oxidoreductase, EC 1.1.1.1
   H+ + NADH + Aldophosphamide <-> NAD + Alcophosphamide  (cytosol)
   Genes: NC_019729_1_6436876_6439458

40. carboxyphosphamide:NAD+ oxidoreductase, EC 1.2.1.5
   H2O + NAD + Aldophosphamide <-> 2 H+ + NADH + Carboxyphosphamide  (cytosol)
   Genes: NC_019729_1_153372_151996 or NC_019729_1_3263747_3262245 or NC_019729_1_976207_977715

41. carboxyphosphamide:NADP+ oxidoreductase, EC 1.2.1.5
   H2O + NADP + Aldophosphamide <-> 2 H+ + NADPH + Carboxyphosphamide  (cytosol)
   Genes: NC_019729_1_153372_151996 or NC_019729_1_3263747_3262245 or NC_019729_1_976207_977715

42. 2-phenyl-1,3-propanediol monocarbamate:NAD+ oxidoreductase, EC 1.1.1.1
   NAD + 2-Phenyl-1,3-propanediol monocarbamate <-> H+ + NADH + 3-Carbamoyl-2-phenylpropionaldehyde  (cytosol)
   Genes: NC_019729_1_6436876_6439458

43. 3-carbamoyl-2-phenylpropionaldehyde:NAD+ oxidoreductase, EC 1.2.1.5
   H2O + NAD + 3-Carbamoyl-2-phenylpropionaldehyde <-> 2 H+ + NADH + 3-Carbamoyl-2-phenylpropionic acid  (cytosol)
   Genes: NC_019729_1_153372_151996 or NC_019729_1_3263747_3262245 or NC_019729_1_976207_977715

44. 4-hydroxy-5-phenyltetrahydro-1,3-oxazin-2-one:NAD+ oxidoreductase, EC 1.1.1.1
   NAD + 4-Hydroxy-5-phenyltetrahydro-1,3-oxazin-2-one <-> H+ + NADH + 5-Phenyl-1,3-oxazinane-2,4-dione  (cytosol)
   Genes: NC_019729_1_6436876_6439458

45. trans-3-Chloro-2-propene-1-ol:NAD+ oxidoreductase, EC 1.1.1.1
   NAD + trans-3-Chloro-2-propene-1-ol <-> H+ + NADH + 3-Chloroallyl aldehyde  (cytosol)
   Genes: NC_019729_1_6436876_6439458

46. cis-3-Chloro-2-propene-1-ol:NAD+ oxidoreductase, EC 1.1.1.1
   NAD + cis-3-Chloro-2-propene-1-ol <-> H+ + NADH + cis-3-Chloroallyl aldehyde  (cytosol)
   Genes: NC_019729_1_6436876_6439458

Subsystem: L-tryptophan degradation V (side chain pathway)